473819.7 (emmamglass/ProbioticsAndWomensHealth), a genome-scale metabolic model of Bifidobacterium dentium ATCC 27678: subsystems with one or two reactions
The model file names no subsystems; reactions are grouped by the subsystem or pathway that their identifiers have in BiGG, VMH, KEGG or MetaCyc, so a group may be only a fragment of its pathway.
Identifiers like bdn:BBDE_1279 are KEGG genes, often of other species, which seem to stand in for this genome's matching genes.

base-degraded thiamine salvage
- NH3 + Toxopyrimidine → (4-amino-2-methylpyrimidin-5-yl)methanaminium + H+ + H2O in the cytosol. 4-amino-5-aminomethyl-2-methylpyrimidine aminohydrolase (EC 3.5.99.2), encoded by bdn:BBDE_1279 or bde:BDP_2140.

nylon-6 oligomer degradation
- N-(6-Aminohexanoyl)-6-aminohexanoate + H2O ⇌ 2 Epsilcapramine in the cytosol. N-(6-Aminohexanoyl)-6-aminohexanoate amidohydrolase (EC 3.5.1.46), encoded by arr:ARUE_c40930.

Lysine degradation
- 5-Oxopentanoate + H2O + NAD ⇌ Glutarate + NADH + 2 H+ in the cytosol. glutarate-semialdehyde:NAD+ oxidoreductase (EC 1.2.1.20), encoded by bde:BDP_2133.

Phenylpropanoid biosynthesis
- beta-D-Glucosyl-2-coumarinate + H2O ⇌ 2-Coumarinate + beta-D-Glucose in the cytosol. Beta-D-Glucosyl-2-Coumarinate Glucohydrolase (EC 3.2.1.21), encoded by bde:BDP_0511 or bsca:BBSC_2550 or bdn:BBDE_1586 or bde:BDP_1657 or bde:BDP_2253 or noa:BKM31_32915 or bde:BDP_0220 or bde:BDP_0949 or bde:BDP_0124 or bde:BDP_2151 or bde:BDP_1676 or now:GBF35_11770 or bde:BDP_2259 or bde:BDP_2213 or bad:BAD_1610 or bde:BDP_0208 or bde:BDP_2254 or bad:BAD_1611 or blf:BLIF_1964.
- 5-Hydroxyferuloyl-CoA + S-Adenosyl-L-methionine ⇌ Sinapoyl-CoA + S-Adenosyl-homocysteine + H+ in the cytosol. S-Adenosyl-L-Methionine:Caffeoyl-Coa 3-O-Methyltransferase (EC 2.1.1.104), encoded by sle:sle_66660 or npu:Npun_R3683.

lactose degradation II
- 3-Ketolactose + H2O ⇌ 3-Keto-beta-D-galactose + beta-D-Glucose in the cytosol. 3-Ketolactose Hydrolase (EC 3.2.1.23), encoded by fls:GLV81_10835 or bde:BDP_2211 or bde:BDP_0222 or grc:GI584_08315 or lrs:PX52LOC_03356 or bcel:BcellWH2_03602 or bdn:BBDE_1563 or alus:STSP2_02529 or tsc:TSC_c19250.

molybdenum cofactor biosynthesis
- Molybdopterin + ATP ⇌ 5'-O-{[({[(5aR,8R,9aR)-2-amino-4-oxo-6-sulfanyl-7-sulfido-3,5,5a,8,9a,10-hexahydro-4H-pyrano[3,2-g]pteridin-8-yl]methoxy}phosphinato)oxy]phosphinato}adenosine + PPi in the cytosol. ATP:molybdopterin adenylyltransferase (EC 2.7.7.75), encoded by rpne:NCTC8284_03738 or bbay:A4V04_07180.
- Molybdate + 5'-O-{[({[(5aR,8R,9aR)-2-amino-4-oxo-6-sulfanyl-7-sulfido-3,5,5a,8,9a,10-hexahydro-4H-pyrano[3,2-g]pteridin-8-yl]methoxy}phosphinato)oxy]phosphinato}adenosine + H+ ⇌ Mo-molybdopterin + H2O + AMP in the cytosol. Adenylyl-Molybdopterin:Molybdate Molybdate Transferase (Amp-Forming) (EC 2.10.1.1), encoded by aai:AARI_04680 or iva:Isova_2221.

Lipopolysaccharide biosynthesis
- kdo2-lipid iva + Dodecanoyl-ACP ⇌ Lauroyl-KDO2-lipid IV(A) + ACP in the cytosol. LAUROYLACYLTRAN-RXN (EC 2.3.1.-, 2.3.1.241), encoded by bhp:BHAMNSH16_09250.
- UDP-2,3-bis(3-hydroxytetradecanoyl)glucosamine + Lipid X ⇌ Lipid A disaccharide + UDP in the cytosol. Udp-2,3-Bis(3-Hydroxytetradecanoyl)Glucosamine:2,3-Bis-(3-Hydroxytetradecanoyl)-Alpha-D-Glucosaminyl-1-Phosphate 2,3-Bis(3-Hydroxytetradecanoyl)-Glucosaminyltransferase (EC 2.4.1.182), encoded by bacc:BRDCF_p905.

enterobacterial common antigen biosynthesis
- UDP-N-acetylglucosamine + Undecaprenylphosphate ⇌ Undecaprenyl diphospho N-acetyl-glucosamine + UMP in the cytosol. Udp-N-Acetyl-D-Glucosamine:Undecaprenyl-Phosphate N-Acetyl-D-Glucosamine Phosphotransferase (EC 2.7.8.33), encoded by bde:BDP_0611 or gur:Gura_3046.

N-Glycan biosynthesis
- GDP-mannose + Dolichyl phosphate + H+ ⇌ Dolichyl phosphate D-mannose + GDP in the cytosol. GDPmannose:dolichyl-phosphate O-beta-D-mannosyltransferase (EC 2.4.1.83), encoded by bde:BDP_1797 or dov:DSCO28_00810.

glycerol degradation V
- Glycerone + Phosphoenolpyruvate → Glycerone-phosphate + Pyruvate in the cytosol. Phosphoenolpyruvate:glycerone phosphotransferase (EC 2.7.1.121), encoded by sacg:FDZ84_06215.

Butirosin and neomycin biosynthesis
- NADPH + FMN + H+ ⇌ FMNH2 + NADP in the cytosol. FMN reductase (EC 1.5.1.-, 1.5.1.29, 1.5.1.38), encoded by bdn:BBDE_2084 or mpi:Mpet_2012.
- NAD + FMNH2 ⇌ NADH + FMN + H+ in the cytosol. FMNH2:NAD+ oxidoreductase (EC 1.5.1.-, 1.5.1.29, 1.5.1.39), encoded by mpi:Mpet_2012.

cyanate degradation
- H2CO3 + H+ ⇌ H2O + CO2 in the cytosol. Carbonic acid hydro-lyase (EC 4.2.1.1), encoded by bde:BDP_0020.

D-Alanine metabolism
- L-Alanine ⇌ D-Alanine in the cytosol. ALAR (EC 5.1.1.1), encoded by rrs:RoseRS_2559 or bde:BDP_0678.
- 2 D-Alanine + ATP → ADP + Phosphate + H+ + Ala-Ala in the cytosol. ALAALAr (EC 6.3.2.4), encoded by bde:BDP_0283.

Styrene degradation
- Acrylamide + H2O → Acrylate + NH3 in the cytosol. Acrylamidase (EC 3.5.1.4), encoded by lagg:B0E33_10030 or vei:Veis_0353 or bde:BDP_2243.

Fluorobenzoate degradation
- 5-Fluoromuconolactone + H2O ⇌ F- + 2 H+ + Maleylacetate in the cytosol. 5-fluoromuconolactone lactonohydrolase (EC 3.1.1.45), encoded by llu:AKJ09_01258.
- 4-Fluoromuconolactone + H2O ⇌ 2 H+ + F- + Maleylacetate in the cytosol. 4-fluoromuconolactone lactonohydrolase (EC 3.1.1.45), encoded by llu:AKJ09_01258.

Toluene degradation
- 2-Chloro-5-methyl-cis-dienelactone + H2O ⇌ 2-Chloro-5-methylmaleylacetate + H+ in the cytosol. Dienelactone Hydrolase (EC 3.1.1.45), encoded by llu:AKJ09_01258.
- 3-Chloro-2-methylmaleylacetate + H+ → 3-Chloro-2-methyldienelactone + H2O in the cytosol. Dienelactone Hydrolase (EC 3.1.1.45), encoded by llu:AKJ09_01258.

beta-Alanine metabolism
- L-Aspartate + H+ → beta-Alanine + CO2 in the cytosol. L-Aspartate 1-Carboxy-Lyase (Beta-Alanine-Forming) (EC 4.1.1.11, 4.1.1.15), encoded by bde:BDP_1749.
- 2-Oxoglutarate + beta-Alanine ⇌ 3-Oxopropanoate + L-Glutamate in the cytosol. 3-Aminopropanoate:2-oxoglutarate aminotransferase (EC 2.6.1.19, 2.6.1.55), encoded by bde:BDP_2142.

Nitrogen metabolism
- N2 + 8 Reducedferredoxin + 16 H2O + 16 ATP ⇌ 8 Oxidizedferredoxin + H2 + 16 ADP + 16 Phosphate + 2 NH3 + 6 H+ in the cytosol. reduced ferredoxin:dinitrogen oxidoreductase (ATP-hydrolysing) (EC 1.18.6.1), encoded by mdv:C5Q96_04625 or rpa:RPA2615.
- Carbamate + ATP ⇌ ADP + Carbamoylphosphate in the cytosol. ATP:carbamate phosphotransferase (EC 2.7.2.2), encoded by bde:BDP_0739 or meb:Abm4_0381 or haxi:HAALTHF_04080n or bde:BDP_0738.

Chloroalkane and chloroalkene degradation
- Ethyne + H2O + ATP + H+ + Reducedferredoxin ⇌ Ethylene + ADP + Phosphate + Oxidizedferredoxin in the cytosol. Reduced Ferredoxin:Acetylene Oxidoreductase (Atp-Hydrolysing) (EC 1.18.6.1), encoded by mdv:C5Q96_04625 or rpa:RPA2615.
- cis-3-Chloro-2-propene-1-ol + NAD ⇌ cis-3-Chloroallyl aldehyde + NADH + H+ in the cytosol. cis-3-Chloro-2-propene-1-ol:NAD+ oxidoreductase (EC 1.1.1.1), encoded by bdn:BBDE_1293 or bde:BDP_1109 or toc:Toce_0214 or bde:BDP_0426.

Caprolactam degradation
- N-Cyclohexylformamide + H+ ⇌ Cyclohexyl isocyanide + H2O in the cytosol. N-cyclohexylformamide hydro-lyase (EC 4.2.1.103), encoded by gur:Gura_3530.
- 2-Oxepanone + H2O → 6-Hydroxyhexanoate + H+ in the cytosol. epsilon-Caprolactone lactonohydrolase (EC 3.1.1.-, 3.1.1.17), encoded by lmoi:VV02_16325.

Steroid hormone biosynthesis
- Estrone 3-sulfate + H2O → Estrone + Sulfate + H+ in the cytosol. Estrone 3-sulfate sulfohydrolase (EC 3.1.6.1, 3.1.6.2), encoded by vir:X953_15095.

Biosynthesis of type II polyketide products
- Plicamycin → 4'-keto-mithramycin + 2 H+ in the cytosol. R09354, encoded by ag:CAK50787.

Naphthalene degradation
- (2-Naphthyl)methanol + NAD ⇌ 2-Naphthaldehyde + NADH + H+ in the cytosol. Alcohol:Nad+ Oxidoreductase (EC 1.1.1.1), encoded by bdn:BBDE_1293 or bde:BDP_1109 or toc:Toce_0214 or bde:BDP_0426.
- 1-Naphthalenemethanol + NAD ⇌ 1-Naphthaldehyde + NADH + H+ in the cytosol. 1-Hydroxymethylnaphthalene:Nad+ Oxidoreductase (EC 1.1.1.1), encoded by bdn:BBDE_1293 or bde:BDP_1109 or toc:Toce_0214 or bde:BDP_0426.

Retinol metabolism
- Retinol + NAD ⇌ Retinal + NADH + H+ in the cytosol. Retinol Dehydrogenase (EC 1.1.1.1, 1.1.1.105), encoded by bdn:BBDE_1293 or bde:BDP_1109 or toc:Toce_0214.

Aminoacyl-tRNA biosynthesis
- Glu-tRNA(Gln) + H2O + ATP + L-Glutamine ⇌ Gln-tRNA(Gln) + ADP + Phosphate + L-Glutamate + H+ in the cytosol. Glu-Trna(Gln):L-Glutamine Amido-Ligase(Adp-Forming) (EC 6.3.5.7), encoded by bde:BDP_1988 or bdn:BBDE_1874 or bde:BDP_1989.
- Asn-tRNA(Asn) + ADP + Phosphate + L-Glutamate + 2 H+ ⇌ Asp-tRNA(Asn) + H2O + ATP + L-Glutamine in the cytosol. Asp-tRNA(Asn):L-glutamine amido-ligase (ADP-forming) (EC 6.3.5.6), encoded by bde:BDP_1988 or bdn:BBDE_1874 or bde:BDP_1989.

Lipoic acid metabolism
- (R)-Lipoic acid + ATP → PPi + Lipoyl-AMP in the cytosol. ATP:lipoate adenylyltransferase (EC 2.7.7.63), encoded by bdn:BBDE_1706.
- Lipoyl-AMP + Apoprotein ⇌ Protein N6-(lipoyl)lysine + AMP + 2 H+ in the cytosol. rxn07585 (EC 2.7.7.63), encoded by bdn:BBDE_1706.

Rapoport-Luebering glycolytic shunt
- DPG + H2O ⇌ Phosphate + 2-Phospho-D-glycerate in the cytosol. Mipp1 (EC 3.1.3.80), encoded by fmo:C4N19_07540.

Biotin metabolism
- BIOT + ATP → Biotinyl-5-AMP + PPi in the cytosol. Biotin:CoA ligase (AMP-forming) (EC 6.2.1.11, 6.3.4.10, 6.3.4.11), encoded by wci:WS105_0555 or bde:BDP_0358.
- Apo-[carboxylase] + Biotinyl-5-AMP ⇌ AMP + 2 H+ + Holo-[carboxylase] in the cytosol. Biotinyl-5'-AMP:apo-[carboxylase] ligase (AMP-forming) (EC 6.3.4.10, 6.3.4.11, 6.3.4.15), encoded by wci:WS105_0555 or bde:BDP_0358.

S-methyl-5'-thioadenosine degradation III
- H2O + H+ + 5-Methylthioadenosine ⇌ 5'-Deoxy-5'-methylthioinosine + NH3 in the cytosol. S-Methyl-5'-Thioadenosine Amidohydrolase (EC 3.5.4.31), encoded by aprs:BI364_06345.

Flavone and flavonol biosynthesis
- Luteolin 7-O-[beta-D-glucuronosyl-(1->2)-beta-D-glucuronide]-4'-O-beta-D- glucuronide + H2O ⇌ Luteolin 7-O-beta-D-diglucuronide + beta-D-Glucuronic acid in the cytosol. beta-D-glucuronoside glucuronosohydrolase (EC 3.2.1.31), encoded by bde:BDP_2112.

pyruvate fermentation to acetate and lactate I
- NAD + CoA + Pyruvate ⇌ NADH + CO2 + Acetyl-CoA in the cytosol. Pyruvate Dehydrogenase (EC 1.2.1.-, 1.2.1.M10, 1.2.4.1), encoded by bde:BDP_1305.

superpathway of cytosolic glycolysis (plants), pyruvate dehydrogenase and TCA cycle
- NAD + CoA + 2-Oxoglutarate ⇌ NADH + CO2 + Succinyl-CoA in the cytosol. 2-Oxoglutarate dehydrogenase complex (EC 1.2.1.M9, 1.2.4.2, 1.8.1.4), encoded by bde:BDP_1305.

acetyl-CoA fermentation to butanoate II
- 3-Hydroxybutanoyl-CoA + NADP ⇌ Acetoacetyl-CoA + NADPH + H+ in the cytosol. (S)-3-Hydroxybutanoyl-CoA:NADP+ oxidoreductase (EC 1.1.1.157, 1.1.1.36), encoded by bde:BDP_1368.

phenazine-1-carboxylate biosynthesis
- L-Glutamine + Chorismate ⇌ 2-amino-2-deoxyisochorismic acid + L-Glutamate in the cytosol. (2S)-2-Amino-4-Deoxychorismate:L-Glutamate Aminotransferase (EC 2.6.1.86), encoded by mste:MSTE_00260.

Limonene and pinene degradation
- (4S,7R)-4-Isopropenyl-7-methyl-2-oxo-oxepanone + H2O → (3S)-6-Hydroxy-3-isopropenyl-heptanoate + H+ in the cytosol. 4-isopropenyl-7-methyloxepan-2-one lactonohydrolase (EC 3.1.1.83), encoded by lmoi:VV02_16325.

Glycosphingolipid biosynthesis - ganglio series
- GM2 + H2O ⇌ N-Acetyl-beta-D-galactosamine + GM3 in the cytosol. N-Acetyl-D-galactosaminyl-(N-acetylneuraminyl)-D-galactosyl-D- glucosylceramide N-acetylhexosaminohydrolase (EC 3.2.1.52), encoded by vig:BKP57_05100 or gdj:Gdia_1396.

Sulfur metabolism
- Alkanesulfonate + O2 + FMNH2 ⇌ H2O + FMN + Sulfite + RCHO in the cytosol. alkanesulfonate, reduced-FMN:oxygen oxidoreductase (EC 1.14.14.5), encoded by pam:PANA_1376.
- H2O + O2 + MTTL → H2O2 + Formaldehyde + H+ + H2S in the cytosol. Methanethiol:oxygen oxidoreductase (EC 1.8.3.4), no gene assigned.

Phosphonate and phosphinate metabolism
- Demethylphosphinothricin + Acetyl-CoA ⇌ N-Adpt + CoA + H+ in the cytosol. acetyl-CoA:demethylphosphinothricin N-acetyltransferase (EC 2.3.1.-, 2.3.1.183), encoded by gho:AL542_16205.

beta-alanine biosynthesis II
- ATP + CoA + Propionate → PPi + AMP + H+ + Propionyl-CoA in the cytosol. Propionate--Coa Ligase (EC 6.2.1.1, 6.2.1.17), encoded by hyb:Q5W_03760.

superpathway of seleno-compound metabolism
- O-Acetyl-L-serine + Selenide ⇌ Acetate + Selenocysteine in the cytosol. O3-Acetyl-L-serine acetate-lyase (adding hydrogen sulfide) (EC 2.5.1.47), encoded by pfla:Pflav_073950.

Biosynthesis of ansamycins
- Aminofructose 6-phosphate + ribose-5-phosphate ⇌ Iminoerythrose 4-phosphate + Sedoheptulose7-phosphate in the cytosol. 1-deoxy-1-imino-D-erythrose 4-phosphate synthase (EC 2.2.1.1), encoded by bde:BDP_1145.

L-lysine biosynthesis I
- Pyruvate + L-Aspartate4-semialdehyde → Dihydrodipicolinate + 2 H2O + H+ in the cytosol. L-Aspartate-4-Semialdehyde Hydro-Lyase (Adding Pyruvate And Cyclizing) (EC 4.2.1.52), no gene assigned.

superpathay of heme b biosynthesis from glutamate
- 3 O2 + ProtoporphyrinogenIX ⇌ 3 H2O2 + Protoporphyrin in the cytosol. HemG (EC 1.3.3.4), no gene assigned.

nitrate reduction V (assimilatory)
- 3 NADH-P-OR-NOP + 4 H+ + Nitrite ⇌ 3 NAD(P)+ + 2 H2O + NH3 in the cytosol. Nitrite reductase (NAD(P)H) (EC 1.7.1.4), no gene assigned.

nitrate reduction I (denitrification)
- Nitrite [extracellular] + Nitrate [extracellular] ⇌ Nitrite [cytosol] + Nitrate [cytosol]. Trans-Rxn0-239.Cp, no gene assigned.

superpathway of phospholipid biosynthesis I (bacteria)
- Glycerol-3-phosphate + strcoa ⇌ CoA + 1-octadecanoyl-sn-glycerol 3-phosphate in the cytosol. Acyl-Coa:Sn-Glycerol-3-Phosphate 1-O-Acyltransferase (EC 2.3.1.15), no gene assigned.

iron reduction and absorption
- 2 Fe2+ [extracellular] ⇌ 2 Fe2+ [cytosol]. RXN-9458.ce, no gene assigned.

L-methionine biosynthesis IV (archaea)
- 2 Reduced-ferredoxins + 3 H+ + H2S + L-Aspartate4-semialdehyde ⇌ 2 Oxidized-ferredoxins + H2O + Homocysteine in the cytosol. rxn41427_c (EC 2.8.1.m), no gene assigned.

nitrite-dependent anaerobic methane oxidation
- 2 NO ⇌ O2 + N2 in the cytosol. R09996, no gene assigned.

archaetidylserine and archaetidylethanolamine biosynthesis
- (2S)-2,3-bis{[(3R,7R,11R)-3,7,11,15-tetramethylhexadecyl]oxy}propyl phosphate + 16 Oxidized-ferredoxins ⇌ 2,3-Bis-O-(geranylgeranyl)glycerol 1-phosphate + 16 H+ + 16 Reduced-ferredoxins in the cytosol. rxn45744_c, no gene assigned.
- 8 NAD(P)+ + (2S)-2,3-bis{[(3R,7R,11R)-3,7,11,15-tetramethylhexadecyl]oxy}propyl phosphate ⇌ 8 H+ + 2,3-Bis-O-(geranylgeranyl)glycerol 1-phosphate + 8 NADH-P-OR-NOP in the cytosol. rxn46348_c (EC 1.3.1.101), no gene assigned.